Fatty acid degradation - Halomonas sp. NyZ770
KEGG pathway hany00071
Organism: Halomonas sp. NyZ770 (Prokaryotes > Bacteria > other Gammaproteobacteria > Halomonas)
The steps and any description are KEGG's general ones. This genome's genes are matched to them by orthology.
Only part of this genome's gene assignments is listed here.
Class: Metabolism > Lipid metabolism

[beta-Oxidation (module M00087, complete in this genome)]
1) Palmitoyl-CoA => trans-Hexadec-2-enoyl-CoA. Reaction R01279.
2) trans-Hexadec-2-enoyl-CoA <=> (S)-3-Hydroxyhexadecanoyl-CoA. (S)-3-Hydroxyhexadecanoyl-CoA <=> trans-Hexadec-2-enoyl-CoA + H2O (R04738, EC 4.2.1.17). Catalysed by 3-hydroxyacyl-CoA dehydrogenase / enoyl-CoA hydratase / 3-hydroxybutyryl-CoA epimerase / enoyl-CoA isomerase: fadB (LG409_11015).
3) (S)-3-Hydroxyhexadecanoyl-CoA <=> 3-Oxopalmitoyl-CoA. (S)-3-Hydroxyhexadecanoyl-CoA + NAD+ <=> 3-Oxopalmitoyl-CoA + NADH + H+ (R04737, EC 1.1.1.35). Catalysed by 3-hydroxyacyl-CoA dehydrogenase / enoyl-CoA hydratase / 3-hydroxybutyryl-CoA epimerase / enoyl-CoA isomerase: fadB.
4) 3-Oxopalmitoyl-CoA <=> Tetradecanoyl-CoA + Acetyl-CoA. Tetradecanoyl-CoA + Acetyl-CoA <=> CoA + 3-Oxopalmitoyl-CoA (R03991, EC 2.3.1.16). Catalysed by acetyl-CoA acyltransferase: fadA (LG409_11010).
5) Tetradecanoyl-CoA => trans-Tetradec-2-enoyl-CoA. Reaction R03990.
6) trans-Tetradec-2-enoyl-CoA <=> (S)-3-Hydroxytetradecanoyl-CoA. (S)-3-Hydroxytetradecanoyl-CoA <=> trans-Tetradec-2-enoyl-CoA + H2O (R04740, EC 4.2.1.17). Catalysed by 3-hydroxyacyl-CoA dehydrogenase / enoyl-CoA hydratase / 3-hydroxybutyryl-CoA epimerase / enoyl-CoA isomerase: fadB.
7) (S)-3-Hydroxytetradecanoyl-CoA <=> 3-Oxotetradecanoyl-CoA. (S)-3-Hydroxytetradecanoyl-CoA + NAD+ <=> 3-Oxotetradecanoyl-CoA + NADH (R04739, EC 1.1.1.35). Catalysed by 3-hydroxyacyl-CoA dehydrogenase / enoyl-CoA hydratase / 3-hydroxybutyryl-CoA epimerase / enoyl-CoA isomerase: fadB.
8) 3-Oxotetradecanoyl-CoA <=> Lauroyl-CoA + Acetyl-CoA. Lauroyl-CoA + Acetyl-CoA <=> CoA + 3-Oxotetradecanoyl-CoA (R03858, EC 2.3.1.16). Catalysed by acetyl-CoA acyltransferase: fadA.
9) Lauroyl-CoA => 2-trans-Dodecenoyl-CoA. Reaction R03857.
10) 2-trans-Dodecenoyl-CoA <=> (S)-3-Hydroxydodecanoyl-CoA. (S)-3-Hydroxydodecanoyl-CoA <=> 2-trans-Dodecenoyl-CoA + H2O (R04170, EC 4.2.1.17). Catalysed by 3-hydroxyacyl-CoA dehydrogenase / enoyl-CoA hydratase / 3-hydroxybutyryl-CoA epimerase / enoyl-CoA isomerase: fadB.
11) (S)-3-Hydroxydodecanoyl-CoA <=> 3-Oxododecanoyl-CoA. (S)-3-Hydroxydodecanoyl-CoA + NAD+ <=> 3-Oxododecanoyl-CoA + NADH + H+ (R04741, EC 1.1.1.35). Catalysed by 3-hydroxyacyl-CoA dehydrogenase / enoyl-CoA hydratase / 3-hydroxybutyryl-CoA epimerase / enoyl-CoA isomerase: fadB.
12) 3-Oxododecanoyl-CoA <=> Decanoyl-CoA + Acetyl-CoA. Decanoyl-CoA + Acetyl-CoA <=> CoA + 3-Oxododecanoyl-CoA (R04742, EC 2.3.1.16). Catalysed by acetyl-CoA acyltransferase: fadA.
13) Decanoyl-CoA => trans-Dec-2-enoyl-CoA. Reaction R04754.
14) trans-Dec-2-enoyl-CoA <=> (S)-Hydroxydecanoyl-CoA. (S)-Hydroxydecanoyl-CoA <=> trans-Dec-2-enoyl-CoA + H2O (R04744, EC 4.2.1.17). Catalysed by 3-hydroxyacyl-CoA dehydrogenase / enoyl-CoA hydratase / 3-hydroxybutyryl-CoA epimerase / enoyl-CoA isomerase: fadB.
15) (S)-Hydroxydecanoyl-CoA <=> 3-Oxodecanoyl-CoA. Reaction R04743.
16) 3-Oxodecanoyl-CoA <=> Octanoyl-CoA + Acetyl-CoA. Octanoyl-CoA + Acetyl-CoA <=> CoA + 3-Oxodecanoyl-CoA (R03778, EC 2.3.1.16). Catalysed by acetyl-CoA acyltransferase: fadA.
17) Octanoyl-CoA => trans-Oct-2-enoyl-CoA. Reaction R03777.
18) trans-Oct-2-enoyl-CoA <=> (S)-3-Hydroxyoctanoyl-CoA. (S)-3-Hydroxyoctanoyl-CoA <=> trans-Oct-2-enoyl-CoA + H2O (R04746, EC 4.2.1.17). Catalysed by 3-hydroxyacyl-CoA dehydrogenase / enoyl-CoA hydratase / 3-hydroxybutyryl-CoA epimerase / enoyl-CoA isomerase: fadB.
19) (S)-3-Hydroxyoctanoyl-CoA <=> 3-Oxooctanoyl-CoA. (S)-3-Hydroxyoctanoyl-CoA + NAD+ <=> 3-Oxooctanoyl-CoA + NADH + H+ (R04745, EC 1.1.1.35). Catalysed by 3-hydroxyacyl-CoA dehydrogenase / enoyl-CoA hydratase / 3-hydroxybutyryl-CoA epimerase / enoyl-CoA isomerase: fadB.
20) 3-Oxooctanoyl-CoA <=> Hexanoyl-CoA + Acetyl-CoA. Hexanoyl-CoA + Acetyl-CoA <=> CoA + 3-Oxooctanoyl-CoA (R04747, EC 2.3.1.16). Catalysed by acetyl-CoA acyltransferase: fadA.
21) Hexanoyl-CoA => trans-Hex-2-enoyl-CoA. Reaction R04751.
22) trans-Hex-2-enoyl-CoA <=> (S)-Hydroxyhexanoyl-CoA. (S)-Hydroxyhexanoyl-CoA <=> trans-Hex-2-enoyl-CoA + H2O (R04749, EC 4.2.1.17). Catalysed by 3-hydroxyacyl-CoA dehydrogenase / enoyl-CoA hydratase / 3-hydroxybutyryl-CoA epimerase / enoyl-CoA isomerase: fadB.
23) (S)-Hydroxyhexanoyl-CoA <=> 3-Oxohexanoyl-CoA. (S)-Hydroxyhexanoyl-CoA + NAD+ <=> 3-Oxohexanoyl-CoA + NADH + H+ (R04748, EC 1.1.1.35). Catalysed by 3-hydroxyacyl-CoA dehydrogenase / enoyl-CoA hydratase / 3-hydroxybutyryl-CoA epimerase / enoyl-CoA isomerase: fadB.
24) 3-Oxohexanoyl-CoA <=> Butanoyl-CoA + Acetyl-CoA. Acetyl-CoA + Butanoyl-CoA <=> CoA + 3-Oxohexanoyl-CoA (R01177, EC 2.3.1.16). Catalysed by acetyl-CoA acyltransferase: fadA.
25) Butanoyl-CoA => Crotonoyl-CoA. Reaction R01175.
26) Crotonoyl-CoA <=> (S)-3-Hydroxybutanoyl-CoA. (S)-3-Hydroxybutanoyl-CoA <=> Crotonoyl-CoA + H2O (R03026, EC 4.2.1.17). Catalysed by 3-hydroxyacyl-CoA dehydrogenase / enoyl-CoA hydratase / 3-hydroxybutyryl-CoA epimerase / enoyl-CoA isomerase: fadB.
27) (S)-3-Hydroxybutanoyl-CoA <=> Acetoacetyl-CoA. (S)-3-Hydroxybutanoyl-CoA + NAD+ <=> Acetoacetyl-CoA + NADH + H+ (R01975, EC 1.1.1.35). Catalysed by 3-hydroxyacyl-CoA dehydrogenase / enoyl-CoA hydratase / 3-hydroxybutyryl-CoA epimerase / enoyl-CoA isomerase: fadB.
28) Acetoacetyl-CoA <=> Acetyl-CoA. 2 Acetyl-CoA <=> CoA + Acetoacetyl-CoA (R00238, EC 2.3.1.16). Catalysed by acetyl-CoA acyltransferase: fadA.

[Further reactions]
Hexadecanoic acid <=> Palmitoyl-CoA. ATP + Hexadecanoic acid + CoA <=> AMP + Palmitoyl-CoA + Diphosphate (R01280, EC 6.2.1.3). Catalysed by long-chain-fatty-acid---CoA ligase: LG409_03790.
(S)-3-Hydroxybutanoyl-CoA <=> (R)-3-Hydroxybutanoyl-CoA (R03276, EC 5.1.2.3). Catalysed by 3-hydroxyacyl-CoA dehydrogenase / enoyl-CoA hydratase / 3-hydroxybutyryl-CoA epimerase / enoyl-CoA isomerase: fadB.
cis,cis-3,6-Dodecadienoyl-CoA <=> trans,cis-Lauro-2,6-dienoyl-CoA (R04756, EC 5.3.3.8). Catalysed by 3-hydroxyacyl-CoA dehydrogenase / enoyl-CoA hydratase / 3-hydroxybutyryl-CoA epimerase / enoyl-CoA isomerase: fadB.
Primary alcohol <=> Aldehyde. Primary alcohol + NAD+ <=> Aldehyde + NADH + H+ (R00623, EC 1.1.1.1). Catalysed by S-(hydroxymethyl)glutathione dehydrogenase / alcohol dehydrogenase: LG409_04305; alcohol dehydrogenase, propanol-preferring: adhP (LG409_03765).

[Modules complete in this genome]
beta-Oxidation, acyl-CoA synthesis (M00086)
beta-Oxidation (M00087)
